Cardiolipin Biosynthesis CL(11:0/11:0/a-17:0/20:0) (SMP0182748, PW184440)

Organism: Homo sapiens
Category: Metabolite Pathway / Metabolic

Description
Cardiolipin (CL) is an important component of the inner mitochondrial membrane where it constitutes about 20% of the total lipid composition. It is essential for the optimal function of numerous enzymes that are involved in mitochondrial energy metabolism (Wikipedia). Cardiolipin biosynthesis occurs mainly in the mitochondria, but there also exists an alternative synthesis route for CDP-diacylglycerol that takes place in the endoplasmic reticulum. This second route may supplement this pathway. All membrane-localized enzymes are coloured dark green in the image. First, dihydroxyacetone phosphate (or glycerone phosphate) from glycolysis is used by the cytosolic enzyme glycerol-3-phosphate dehydrogenase [NAD(+)] to synthesize sn-glycerol 3-phosphate. Second, the mitochondrial outer membrane enzyme glycerol-3-phosphate acyltransferase esterifies an acyl-group to the sn-1 position of sn-glycerol 3-phosphate to form 1-acyl-sn-glycerol 3-phosphate (lysophosphatidic acid or LPA). Third, the enzyme 1-acyl-sn-glycerol-3-phosphate acyltransferase converts LPA into phosphatidic acid (PA or 1,2-diacyl-sn-glycerol 3-phosphate) by esterifying an acyl-group to the sn-2 position of the glycerol backbone. PA is then transferred to the inner mitochondrial membrane to continue cardiolipin synthesis. Fourth, magnesium-dependent phosphatidate cytidylyltransferase catalyzes the conversion of PA into CDP-diacylglycerol. Fifth, CDP-diacylglycerol--glycerol-3-phosphate 3-phosphatidyltransferase synthesizes phosphatidylglycerophosphate (PGP). Sixth, phosphatidylglycerophosphatase and protein-tyrosine phosphatase dephosphorylates PGP to form phosphatidylglycerol (PG). Last, cardiolipin synthase catalyzes the synthesis of cardiolipin by transferring a phosphatidyl group from a second CDP-diacylglycerol to PG. It requires a divalent metal cation cofactor.

References
PMID 16678169, PMID 21173190, PMID 22409430, PMID 16460752, PMID 24549054, PMID 7772607, PMID 14702039, PMID 17974005